# Biosynthesis of amino acids - Burkholderia metallica
KEGG pathway bmec01230
Organism: Burkholderia metallica (Prokaryotes > Bacteria > Betaproteobacteria > Burkholderia)
Projected from a reference pathway through KEGG orthologs, so not all of it need apply to this organism.
Class: Pathway map

[Valine/isoleucine biosynthesis, pyruvate => valine / 2-oxobutanoate => isoleucine (module M00019, complete in this genome)]
Step 1: Pyruvate => (S)-2-Acetolactate. (S)-2-Acetolactate + CO2 <=> 2 Pyruvate (R00226, EC 2.2.1.6). Catalysed by acetolactate synthase I/II/III large subunit: WJ16_00690, WJ16_11775, WJ16_18560, WJ16_23060, WJ16_27975; acetolactate synthase I/III small subunit: WJ16_11770.
Step 2: (S)-2-Acetolactate <=> 3-Hydroxy-3-methyl-2-oxobutanoic acid (R05071, EC 1.1.1.86). Catalysed by ketol-acid reductoisomerase: WJ16_11765.
Step 3: 3-Hydroxy-3-methyl-2-oxobutanoic acid => (R)-2,3-Dihydroxy-3-methylbutanoate. (R)-2,3-Dihydroxy-3-methylbutanoate + NADP+ <=> 3-Hydroxy-3-methyl-2-oxobutanoic acid + NADPH + H+ (R04440, EC 1.1.1.86). Catalysed by ketol-acid reductoisomerase: WJ16_11765.
- Alternative to steps 2-3: (S)-2-Acetolactate => (R)-2,3-Dihydroxy-3-methylbutanoate. (R)-2,3-Dihydroxy-3-methylbutanoate + NADP+ <=> (S)-2-Acetolactate + NADPH + H+ (R04439, EC 1.1.1.86). Catalysed by ketol-acid reductoisomerase: WJ16_11765.
Step 4: (R)-2,3-Dihydroxy-3-methylbutanoate => 3-Methyl-2-oxobutanoic acid. (R)-2,3-Dihydroxy-3-methylbutanoate <=> 3-Methyl-2-oxobutanoic acid + H2O (R04441, EC 4.2.1.9). Catalysed by dihydroxy-acid dehydratase: WJ16_12660, WJ16_24785.
Step 5: 3-Methyl-2-oxobutanoic acid <=> L-Valine. L-Valine + 2-Oxoglutarate <=> 3-Methyl-2-oxobutanoic acid + L-Glutamate (R01214, EC 2.6.1.42). Catalysed by branched-chain amino acid aminotransferase: WJ16_13495.
Step 6: New starting compound: 2-Oxobutanoate => (S)-2-Aceto-2-hydroxybutanoate. Pyruvate + 2-Oxobutanoate <=> (S)-2-Aceto-2-hydroxybutanoate + CO2 (R08648, EC 2.2.1.6). Catalysed by acetolactate synthase I/II/III large subunit: WJ16_00690, WJ16_11775, WJ16_18560, WJ16_23060, WJ16_27975; acetolactate synthase I/III small subunit: WJ16_11770.
Step 7: (S)-2-Aceto-2-hydroxybutanoate <=> (R)-3-Hydroxy-3-methyl-2-oxopentanoate (R05069, EC 1.1.1.86). Catalysed by ketol-acid reductoisomerase: WJ16_11765.
Step 8: (R)-3-Hydroxy-3-methyl-2-oxopentanoate => (R)-2,3-Dihydroxy-3-methylpentanoate. (R)-2,3-Dihydroxy-3-methylpentanoate + NADP+ <=> (R)-3-Hydroxy-3-methyl-2-oxopentanoate + NADPH + H+ (R05068, EC 1.1.1.86). Catalysed by ketol-acid reductoisomerase: WJ16_11765.
Step 9: (R)-2,3-Dihydroxy-3-methylpentanoate => (S)-3-Methyl-2-oxopentanoic acid. (R)-2,3-Dihydroxy-3-methylpentanoate <=> (S)-3-Methyl-2-oxopentanoic acid + H2O (R05070, EC 4.2.1.9). Catalysed by dihydroxy-acid dehydratase: WJ16_12660, WJ16_24785.
Step 10: (S)-3-Methyl-2-oxopentanoic acid <=> L-Isoleucine. L-Isoleucine + 2-Oxoglutarate <=> (S)-3-Methyl-2-oxopentanoic acid + L-Glutamate (R02199, EC 2.6.1.42). Catalysed by branched-chain amino acid aminotransferase: WJ16_13495.

[Lysine biosynthesis, succinyl-DAP pathway, aspartate => lysine (module M00016, complete in this genome)]
Step 1: L-Aspartate => 4-Phospho-L-aspartate. ATP + L-Aspartate <=> ADP + 4-Phospho-L-aspartate (R00480, EC 2.7.2.4). Catalysed by aspartate kinase: WJ16_10690.
Step 2: 4-Phospho-L-aspartate => L-Aspartate 4-semialdehyde. L-Aspartate 4-semialdehyde + Orthophosphate + NADP+ <=> 4-Phospho-L-aspartate + NADPH + H+ (R02291, EC 1.2.1.11). Catalysed by aspartate-semialdehyde dehydrogenase: WJ16_23870.
Step 3: L-Aspartate 4-semialdehyde => (2S,4S)-4-Hydroxy-2,3,4,5-tetrahydrodipicolinate. L-Aspartate 4-semialdehyde + Pyruvate <=> (2S,4S)-4-Hydroxy-2,3,4,5-tetrahydrodipicolinate + H2O (R10147, EC 4.3.3.7). Catalysed by 4-hydroxy-tetrahydrodipicolinate synthase: WJ16_10805, WJ16_14975, WJ16_19560, WJ16_32230.
Step 4: (2S,4S)-4-Hydroxy-2,3,4,5-tetrahydrodipicolinate => 2,3,4,5-Tetrahydrodipicolinate. 2,3,4,5-Tetrahydrodipicolinate + NAD+ + H2O <=> (2S,4S)-4-Hydroxy-2,3,4,5-tetrahydrodipicolinate + NADH + H+ (R04198, EC 1.17.1.8). Catalysed by 4-hydroxy-tetrahydrodipicolinate reductase: WJ16_02870. Alternatively: 2,3,4,5-Tetrahydrodipicolinate + NADP+ + H2O <=> (2S,4S)-4-Hydroxy-2,3,4,5-tetrahydrodipicolinate + NADPH + H+ (R04199, EC 1.17.1.8). Catalysed by 4-hydroxy-tetrahydrodipicolinate reductase: WJ16_02870.
Step 5: 2,3,4,5-Tetrahydrodipicolinate => N-Succinyl-2-L-amino-6-oxoheptanedioate. Succinyl-CoA + 2,3,4,5-Tetrahydrodipicolinate + H2O <=> CoA + N-Succinyl-2-L-amino-6-oxoheptanedioate (R04365, EC 2.3.1.117). Catalysed by 2,3,4,5-tetrahydropyridine-2,6-dicarboxylate N-succinyltransferase: WJ16_10415.
Step 6: N-Succinyl-2-L-amino-6-oxoheptanedioate => N-Succinyl-LL-2,6-diaminoheptanedioate. N-Succinyl-LL-2,6-diaminoheptanedioate + 2-Oxoglutarate <=> N-Succinyl-2-L-amino-6-oxoheptanedioate + L-Glutamate (R04475, EC 2.6.1.17). Catalysed by acetylornithine/N-succinyldiaminopimelate aminotransferase: argD (WJ16_12805); N-succinyldiaminopimelate aminotransferase: WJ16_10410.
Step 7: N-Succinyl-LL-2,6-diaminoheptanedioate => LL-2,6-Diaminoheptanedioate. N-Succinyl-LL-2,6-diaminoheptanedioate + H2O <=> Succinate + LL-2,6-Diaminoheptanedioate (R02734, EC 3.5.1.18). Catalysed by succinyl-diaminopimelate desuccinylase: WJ16_10425.
Step 8: LL-2,6-Diaminoheptanedioate <=> meso-2,6-Diaminoheptanedioate (R02735, EC 5.1.1.7). Catalysed by diaminopimelate epimerase: WJ16_15640, WJ16_32160.
Step 9: meso-2,6-Diaminoheptanedioate => L-Lysine. meso-2,6-Diaminoheptanedioate <=> L-Lysine + CO2 (R00451, EC 4.1.1.20). Catalysed by diaminopimelate decarboxylase: WJ16_19095, WJ16_29000.

[Histidine biosynthesis, PRPP => histidine (module M00026, complete in this genome)]
Step 1: 5-Phospho-alpha-D-ribose 1-diphosphate => 1-(5-Phospho-D-ribosyl)-ATP. 1-(5-Phospho-D-ribosyl)-ATP + Diphosphate <=> ATP + 5-Phospho-alpha-D-ribose 1-diphosphate (R01071, EC 2.4.2.17). Catalysed by ATP phosphoribosyltransferase: hisG (WJ16_01755); ATP phosphoribosyltransferase regulatory subunit: hisZ (WJ16_09240).
Step 2: 1-(5-Phospho-D-ribosyl)-ATP => Phosphoribosyl-AMP. 1-(5-Phospho-D-ribosyl)-ATP + H2O <=> Phosphoribosyl-AMP + Diphosphate (R04035, EC 3.6.1.31). Catalysed by phosphoribosyl-ATP pyrophosphohydrolase: WJ16_01800.
Step 3: Phosphoribosyl-AMP => 5-(5-Phospho-D-ribosylaminoformimino)-1-(5-phosphoribosyl)-imidazole-4-carboxamide. Phosphoribosyl-AMP + H2O <=> 5-(5-Phospho-D-ribosylaminoformimino)-1-(5-phosphoribosyl)-imidazole-4-carboxamide (R04037, EC 3.5.4.19). Catalysed by phosphoribosyl-AMP cyclohydrolase: WJ16_01795.
Step 4: 5-(5-Phospho-D-ribosylaminoformimino)-1-(5-phosphoribosyl)-imidazole-4-carboxamide <=> N-(5'-Phospho-D-1'-ribulosylformimino)-5-amino-1-(5''-phospho-D-ribosyl)-4-imidazolecarboxamide (R04640, EC 5.3.1.16). Catalysed by phosphoribosylformimino-5-aminoimidazole carboxamide ribotide isomerase: WJ16_01785.
Step 5: N-(5'-Phospho-D-1'-ribulosylformimino)-5-amino-1-(5''-phospho-D-ribosyl)-4-imidazolecarboxamide => D-erythro-1-(Imidazol-4-yl)glycerol 3-phosphate. N-(5'-Phospho-D-1'-ribulosylformimino)-5-amino-1-(5''-phospho-D-ribosyl)-4-imidazolecarboxamide + L-Glutamine <=> D-erythro-1-(Imidazol-4-yl)glycerol 3-phosphate + 1-(5'-Phosphoribosyl)-5-amino-4-imidazolecarboxamide + L-Glutamate (R04558, EC 4.3.2.10). Catalysed by imidazole glycerol-phosphate synthase subunit HisF: WJ16_01790; imidazole glycerol-phosphate synthase subunit HisH: hisH (WJ16_01780).
Step 6: D-erythro-1-(Imidazol-4-yl)glycerol 3-phosphate => 3-(Imidazol-4-yl)-2-oxopropyl phosphate. D-erythro-1-(Imidazol-4-yl)glycerol 3-phosphate <=> 3-(Imidazol-4-yl)-2-oxopropyl phosphate + H2O (R03457, EC 4.2.1.19). Catalysed by imidazoleglycerol-phosphate dehydratase: WJ16_01770.
Step 7: 3-(Imidazol-4-yl)-2-oxopropyl phosphate => L-Histidinol phosphate. L-Histidinol phosphate + 2-Oxoglutarate <=> 3-(Imidazol-4-yl)-2-oxopropyl phosphate + L-Glutamate (R03243, EC 2.6.1.9). Catalysed by histidinol-phosphate aminotransferase: WJ16_01765, WJ16_14295.
Step 8: L-Histidinol phosphate => L-Histidinol. L-Histidinol phosphate + H2O <=> L-Histidinol + Orthophosphate (R03013, EC 3.1.3.15). Catalysed by histidinol-phosphatase: WJ16_03405, WJ16_21125.
Step 9: L-Histidinol => L-Histidinal. L-Histidinol + NAD+ <=> L-Histidinal + NADH + H+ (R03012, EC 1.1.1.23). Catalysed by histidinol dehydrogenase: WJ16_01760.
Step 10: L-Histidinal => L-Histidine. L-Histidinal + H2O + NAD+ <=> L-Histidine + NADH + H+ (R01163, EC 1.1.1.23). Catalysed by histidinol dehydrogenase: WJ16_01760.

[Shikimate pathway, phosphoenolpyruvate + erythrose-4P => chorismate (module M00022, complete in this genome)]
Step 1: Phosphoenolpyruvate + D-Erythrose 4-phosphate => 2-Dehydro-3-deoxy-D-arabino-heptonate 7-phosphate. Phosphoenolpyruvate + D-Erythrose 4-phosphate + H2O <=> 2-Dehydro-3-deoxy-D-arabino-heptonate 7-phosphate + Orthophosphate (R01826, EC 2.5.1.54). Catalysed by 3-deoxy-7-phosphoheptulonate synthase: WJ16_03305, WJ16_08980, WJ16_32200.
Step 2: 2-Dehydro-3-deoxy-D-arabino-heptonate 7-phosphate => 3-Dehydroquinate. 2-Dehydro-3-deoxy-D-arabino-heptonate 7-phosphate <=> 3-Dehydroquinate + Orthophosphate (R03083, EC 4.2.3.4). Catalysed by 3-dehydroquinate synthase: WJ16_01595.
Step 3: 3-Dehydroquinate => 3-Dehydroshikimate. 3-Dehydroquinate <=> 3-Dehydroshikimate + H2O (R03084, EC 4.2.1.10). Catalysed by 3-dehydroquinate dehydratase II: WJ16_02645, WJ16_29170, WJ16_31045.
Step 4: 3-Dehydroshikimate => Shikimate. Shikimate + NADP+ <=> 3-Dehydroshikimate + NADPH + H+ (R02413, EC 1.1.1.25). Catalysed by shikimate dehydrogenase: aroE (WJ16_02675), aroE (WJ16_29165).
Step 5: Shikimate => Shikimate 3-phosphate. ATP + Shikimate <=> ADP + Shikimate 3-phosphate (R02412, EC 2.7.1.71). Catalysed by shikimate kinase: WJ16_01590, WJ16_08610.
Step 6: Shikimate 3-phosphate => 5-O-(1-Carboxyvinyl)-3-phosphoshikimate. Phosphoenolpyruvate + Shikimate 3-phosphate <=> Orthophosphate + 5-O-(1-Carboxyvinyl)-3-phosphoshikimate (R03460, EC 2.5.1.19). Catalysed by 3-phosphoshikimate 1-carboxyvinyltransferase: WJ16_04870.
Step 7: 5-O-(1-Carboxyvinyl)-3-phosphoshikimate => Chorismate. 5-O-(1-Carboxyvinyl)-3-phosphoshikimate <=> Chorismate + Orthophosphate (R01714, EC 4.2.3.5). Catalysed by chorismate synthase: WJ16_07055.

[Tryptophan biosynthesis, chorismate => tryptophan (module M00023, complete in this genome)]
Step 1: Chorismate => Anthranilate. Chorismate + Ammonia <=> Anthranilate + Pyruvate + H2O (R00985, EC 4.1.3.27). Catalysed by anthranilate synthase component I: WJ16_02265; anthranilate synthase component II: WJ16_02260. Alternatively: Chorismate + L-Glutamine <=> Anthranilate + Pyruvate + L-Glutamate (R00986, EC 4.1.3.27). Catalysed by anthranilate synthase component I: WJ16_02265; anthranilate synthase component II: WJ16_02260.
Step 2: Anthranilate => N-(5-Phospho-D-ribosyl)anthranilate. N-(5-Phospho-D-ribosyl)anthranilate + Diphosphate <=> Anthranilate + 5-Phospho-alpha-D-ribose 1-diphosphate (R01073, EC 2.4.2.18). Catalysed by anthranilate phosphoribosyltransferase: trpD (WJ16_02255).
Step 3: N-(5-Phospho-D-ribosyl)anthranilate <=> 1-(2-Carboxyphenylamino)-1-deoxy-D-ribulose 5-phosphate (R03509, EC 5.3.1.24). Catalysed by phosphoribosylanthranilate isomerase: WJ16_23895.
Step 4: 1-(2-Carboxyphenylamino)-1-deoxy-D-ribulose 5-phosphate => Indoleglycerol phosphate. 1-(2-Carboxyphenylamino)-1-deoxy-D-ribulose 5-phosphate <=> Indoleglycerol phosphate + CO2 + H2O (R03508, EC 4.1.1.48). Catalysed by indole-3-glycerol phosphate synthase: trpC (WJ16_02250).
Step 5: Indoleglycerol phosphate => L-Tryptophan. L-Serine + Indoleglycerol phosphate <=> L-Tryptophan + D-Glyceraldehyde 3-phosphate + H2O (R02722, EC 4.2.1.20). Catalysed by tryptophan synthase alpha chain: WJ16_23910; tryptophan synthase beta chain: WJ16_23900.

[Ornithine biosynthesis, glutamate => ornithine (module M00028, complete in this genome)]
Step 1: L-Glutamate => N-Acetyl-L-glutamate. Acetyl-CoA + L-Glutamate <=> CoA + N-Acetyl-L-glutamate (R00259, EC 2.3.1.1). Catalysed by glutamate N-acetyltransferase / amino-acid N-acetyltransferase: argJ (WJ16_02470); amino-acid N-acetyltransferase: WJ16_11115.
Step 2: N-Acetyl-L-glutamate => N-Acetyl-L-glutamate 5-phosphate. ATP + N-Acetyl-L-glutamate <=> ADP + N-Acetyl-L-glutamate 5-phosphate (R02649, EC 2.7.2.8). Catalysed by acetylglutamate kinase: WJ16_15695, WJ16_21725.
Step 3: N-Acetyl-L-glutamate 5-phosphate => N-Acetyl-L-glutamate 5-semialdehyde. N-Acetyl-L-glutamate 5-semialdehyde + Orthophosphate + NADP+ <=> N-Acetyl-L-glutamate 5-phosphate + NADPH + H+ (R03443, EC 1.2.1.38). Catalysed by N-acetyl-gamma-glutamyl-phosphate reductase: WJ16_01160, WJ16_19890.
Step 4: N-Acetyl-L-glutamate 5-semialdehyde => N-Acetylornithine. N-Acetylornithine + 2-Oxoglutarate <=> N-Acetyl-L-glutamate 5-semialdehyde + L-Glutamate (R02283, EC 2.6.1.11). Catalysed by acetylornithine/N-succinyldiaminopimelate aminotransferase: argD.
Step 5: N-Acetylornithine => L-Ornithine. N-Acetylornithine + H2O <=> Acetate + L-Ornithine (R00669, EC 3.5.1.16). Catalysed by acetylornithine deacetylase: WJ16_09970, WJ16_17990. Alternatively: N-Acetylornithine + L-Glutamate <=> L-Ornithine + N-Acetyl-L-glutamate (R02282, EC 2.3.1.35). Catalysed by glutamate N-acetyltransferase / amino-acid N-acetyltransferase: argJ.

[Glycolysis, core module involving three-carbon compounds (module M00002, complete in this genome)]
Step 1: Glycerone phosphate <=> D-Glyceraldehyde 3-phosphate. D-Glyceraldehyde 3-phosphate <=> Glycerone phosphate (R01015, EC 5.3.1.1). Catalysed by triosephosphate isomerase (TIM): WJ16_11710.
Step 2: D-Glyceraldehyde 3-phosphate <=> 3-Phospho-D-glyceroyl phosphate. D-Glyceraldehyde 3-phosphate + Orthophosphate + NAD+ <=> 3-Phospho-D-glyceroyl phosphate + NADH + H+ (R01061, EC 1.2.1.12). Catalysed by glyceraldehyde 3-phosphate dehydrogenase (phosphorylating): gapA (WJ16_02810).
Step 3: 3-Phospho-D-glyceroyl phosphate <=> 3-Phospho-D-glycerate. ATP + 3-Phospho-D-glycerate <=> ADP + 3-Phospho-D-glyceroyl phosphate (R01512, EC 2.7.2.3). Catalysed by phosphoglycerate kinase: WJ16_13480.
Step 4: 3-Phospho-D-glycerate <=> 2-Phospho-D-glycerate. 2-Phospho-D-glycerate <=> 3-Phospho-D-glycerate (R01518, EC 5.4.2.11). Catalysed by 2,3-bisphosphoglycerate-dependent phosphoglycerate mutase: gpmA (WJ16_14550); 2,3-bisphosphoglycerate-dependent phosphoglycerate mutase: WJ16_03040.
Step 5: 2-Phospho-D-glycerate <=> Phosphoenolpyruvate. 2-Phospho-D-glycerate <=> Phosphoenolpyruvate + H2O (R00658, EC 4.2.1.11). Catalysed by enolase 1/2/3: eno (WJ16_10865).
Step 6: Phosphoenolpyruvate => Pyruvate. ATP + Pyruvate <=> ADP + Phosphoenolpyruvate (R00200, EC 2.7.1.40). Catalysed by pyruvate kinase: WJ16_13475.

[Threonine biosynthesis, aspartate => homoserine => threonine (module M00018, complete in this genome)]
Step 1: L-Aspartate => 4-Phospho-L-aspartate. Reaction R00480 (WJ16_10690), as in step 1 of module M00016.
Step 2: 4-Phospho-L-aspartate => L-Aspartate 4-semialdehyde. Reaction R02291 (WJ16_23870), as in step 2 of module M00016.
Step 3: L-Aspartate 4-semialdehyde => L-Homoserine. L-Homoserine + NAD+ <=> L-Aspartate 4-semialdehyde + NADH + H+ (R01773, EC 1.1.1.3). Catalysed by homoserine dehydrogenase: WJ16_09500. Alternatively: L-Homoserine + NADP+ <=> L-Aspartate 4-semialdehyde + NADPH + H+ (R01775, EC 1.1.1.3). Catalysed by homoserine dehydrogenase: WJ16_09500.
Step 4: L-Homoserine => O-Phospho-L-homoserine. ATP + L-Homoserine <=> ADP + O-Phospho-L-homoserine (R01771, EC 2.7.1.39). Catalysed by homoserine kinase type II: WJ16_23455.
Step 5: O-Phospho-L-homoserine => L-Threonine. O-Phospho-L-homoserine + H2O <=> L-Threonine + Orthophosphate (R01466, EC 4.2.3.1). Catalysed by threonine synthase: WJ16_09495.

[Pentose phosphate pathway, non-oxidative phase, fructose-6P => ribose-5P (module M00007, complete in this genome)]
Step 1: D-Fructose 6-phosphate + D-Glyceraldehyde 3-phosphate <=> D-Erythrose 4-phosphate + D-Xylulose 5-phosphate (R01067, EC 2.2.1.1). Catalysed by transketolase: WJ16_02805, WJ16_20295, WJ16_20300.
Step 2: D-Erythrose 4-phosphate + D-Fructose 6-phosphate <=> Sedoheptulose 7-phosphate + D-Glyceraldehyde 3-phosphate. Sedoheptulose 7-phosphate + D-Glyceraldehyde 3-phosphate <=> D-Erythrose 4-phosphate + D-Fructose 6-phosphate (R08575, EC 2.2.1.2). Catalysed by transaldolase: WJ16_12130.
Step 3: Sedoheptulose 7-phosphate + D-Glyceraldehyde 3-phosphate <=> D-Ribose 5-phosphate + D-Xylulose 5-phosphate (R01641, EC 2.2.1.1). Catalysed by transketolase: WJ16_02805, WJ16_20295, WJ16_20300.
Step 4: D-Xylulose 5-phosphate <=> D-Ribulose 5-phosphate. D-Ribulose 5-phosphate <=> D-Xylulose 5-phosphate (R01529, EC 5.1.3.1). Catalysed by ribulose-phosphate 3-epimerase: WJ16_02275.
Step 5: D-Ribulose 5-phosphate <=> D-Ribose 5-phosphate. D-Ribose 5-phosphate <=> D-Ribulose 5-phosphate (R01056, EC 5.3.1.6). Catalysed by ribose 5-phosphate isomerase A: WJ16_07510.

[Serine biosynthesis, glycerate-3P => serine (module M00020, complete in this genome)]
Step 1: 3-Phospho-D-glycerate <=> 3-Phosphonooxypyruvate. 3-Phospho-D-glycerate + NAD+ <=> 3-Phosphonooxypyruvate + NADH + H+ (R01513, EC 1.1.1.95). Catalysed by D-3-phosphoglycerate dehydrogenase / 2-oxoglutarate reductase: WJ16_15885, WJ16_18615, WJ16_27330.
Step 2: 3-Phosphonooxypyruvate <=> O-Phospho-L-serine. O-Phospho-L-serine + 2-Oxoglutarate <=> 3-Phosphonooxypyruvate + L-Glutamate (R04173, EC 2.6.1.52). Catalysed by phosphoserine aminotransferase: WJ16_04855.
Step 3: O-Phospho-L-serine => L-Serine. O-Phospho-L-serine + H2O <=> L-Serine + Orthophosphate (R00582, EC 3.1.3.3). Catalysed by phosphoserine phosphatase: WJ16_09125.

[Phenylalanine biosynthesis, chorismate => phenylpyruvate => phenylalanine (module M00024, complete in this genome)]
Step 1: Chorismate <=> Prephenate (R01715, EC 5.4.99.5). Catalysed by chorismate mutase: WJ16_04665; chorismate mutase / prephenate dehydratase: WJ16_04860.
Step 2: Prephenate => Phenylpyruvate. Prephenate <=> Phenylpyruvate + H2O + CO2 (R01373, EC 4.2.1.51, 4.2.1.91). Catalysed by cyclohexadienyl dehydratase: WJ16_00545; chorismate mutase / prephenate dehydratase: WJ16_04860.
Step 3: Phenylpyruvate => L-Phenylalanine. L-Phenylalanine + 2-Oxoglutarate <=> Phenylpyruvate + L-Glutamate (R00694, EC 2.6.1.1, 2.6.1.57, 2.6.1.9). Catalysed by aspartate aminotransferase: WJ16_18635; histidinol-phosphate aminotransferase: WJ16_01765, WJ16_14295; aromatic-amino-acid transaminase: WJ16_11480, WJ16_25755.

[Tyrosine biosynthesis, chorismate => HPP => tyrosine (module M00025, complete in this genome)]
Step 1: Chorismate => Prephenate. Reaction R01715 (WJ16_04665, WJ16_04860), as in step 1 of module M00024.
Step 2: Prephenate => 3-(4-Hydroxyphenyl)pyruvate. Prephenate + NAD+ <=> 3-(4-Hydroxyphenyl)pyruvate + CO2 + NADH + H+ (R01728, EC 1.3.1.12). Catalysed by prephenate dehydrogenase: WJ16_04865.
Step 3: 3-(4-Hydroxyphenyl)pyruvate => L-Tyrosine. L-Tyrosine + 2-Oxoglutarate <=> 3-(4-Hydroxyphenyl)pyruvate + L-Glutamate (R00734, EC 2.6.1.1, 2.6.1.57, 2.6.1.9). Catalysed by aspartate aminotransferase: WJ16_18635; histidinol-phosphate aminotransferase: WJ16_01765, WJ16_14295; aromatic-amino-acid transaminase: WJ16_11480, WJ16_25755.

[Citrate cycle, first carbon oxidation, oxaloacetate => 2-oxoglutarate (module M00010, complete in this genome)]
Step 1: Oxaloacetate + Acetyl-CoA => Citrate. Citrate + CoA <=> Acetyl-CoA + H2O + Oxaloacetate (R00351, EC 2.3.3.1, 2.3.3.5). Catalysed by citrate synthase: gltA (WJ16_23800), WJ16_27820; 2-methylcitrate synthase: WJ16_31870.
Step 2: Citrate => Isocitrate. Citrate <=> cis-Aconitate + H2O (R01325, EC 4.2.1.3). Catalysed by aconitate hydratase 2 / 2-methylisocitrate dehydratase: WJ16_27930; aconitate hydratase A / 2-methylisocitrate dehydratase: acnA (WJ16_23745). Then: Isocitrate <=> cis-Aconitate + H2O (R01900, EC 4.2.1.3). Catalysed by aconitate hydratase 2 / 2-methylisocitrate dehydratase: WJ16_27930; aconitate hydratase A / 2-methylisocitrate dehydratase: acnA. Alternatively: Citrate <=> Isocitrate (R01324, EC 4.2.1.3). Catalysed by aconitate hydratase 2 / 2-methylisocitrate dehydratase: WJ16_27930; aconitate hydratase A / 2-methylisocitrate dehydratase: acnA.
Step 3: Isocitrate => 2-Oxoglutarate. Isocitrate + NADP+ <=> Oxalosuccinate + NADPH + H+ (R01899, EC 1.1.1.42). Catalysed by isocitrate dehydrogenase: WJ16_12965, WJ16_12970. Then: Oxalosuccinate <=> 2-Oxoglutarate + CO2 (R00268, EC 1.1.1.42). Catalysed by isocitrate dehydrogenase: WJ16_12965, WJ16_12970. Alternatively: Isocitrate + NADP+ <=> 2-Oxoglutarate + CO2 + NADPH + H+ (R00267, EC 1.1.1.42). Catalysed by isocitrate dehydrogenase: WJ16_12965, WJ16_12970.

[Proline biosynthesis, glutamate => proline (module M00015, complete in this genome)]
Step 1: L-Glutamate => L-Glutamyl 5-phosphate. ATP + L-Glutamate <=> ADP + L-Glutamyl 5-phosphate (R00239, EC 2.7.2.11). Catalysed by glutamate 5-kinase: WJ16_02545.
Step 2: L-Glutamyl 5-phosphate => L-Glutamate 5-semialdehyde. L-Glutamate 5-semialdehyde + Orthophosphate + NADP+ <=> L-Glutamyl 5-phosphate + NADPH + H+ (R03313, EC 1.2.1.41). Catalysed by glutamate-5-semialdehyde dehydrogenase: WJ16_02900.
Step 3: L-Glutamate 5-semialdehyde => (S)-1-Pyrroline-5-carboxylate. L-Glutamate 5-semialdehyde <=> (S)-1-Pyrroline-5-carboxylate + H2O (R03314). Non-enzymatic.
Step 4: (S)-1-Pyrroline-5-carboxylate => L-Proline. L-Proline + NADP+ <=> (S)-1-Pyrroline-5-carboxylate + NADPH + H+ (R01251, EC 1.5.1.2). Catalysed by pyrroline-5-carboxylate reductase: WJ16_03255.

[Arginine biosynthesis, ornithine => arginine (module M00844, complete in this genome)]
Step 1: Carbamoyl phosphate + L-Ornithine => L-Citrulline. Carbamoyl phosphate + L-Ornithine <=> Orthophosphate + L-Citrulline (R01398, EC 2.1.3.3). Catalysed by ornithine carbamoyltransferase: WJ16_13110.
Step 2: L-Citrulline + L-Aspartate => N-(L-Arginino)succinate. ATP + L-Citrulline + L-Aspartate <=> AMP + Diphosphate + N-(L-Arginino)succinate (R01954, EC 6.3.4.5). Catalysed by argininosuccinate synthase: WJ16_22645.
Step 3: N-(L-Arginino)succinate => L-Arginine + Fumarate. N-(L-Arginino)succinate <=> Fumarate + L-Arginine (R01086, EC 4.3.2.1). Catalysed by argininosuccinate lyase: WJ16_12495.

[Methionine biosynthesis, aspartate => homoserine => methionine (module M00017, partly present)]
Step 1: L-Aspartate => 4-Phospho-L-aspartate. Reaction R00480 (WJ16_10690), as in step 1 of module M00016.
Step 2: 4-Phospho-L-aspartate => L-Aspartate 4-semialdehyde. Reaction R02291 (WJ16_23870), as in step 2 of module M00016.
Step 3: L-Aspartate 4-semialdehyde => L-Homoserine. Reaction R01773 (WJ16_09500), as in step 3 of module M00018. Alternatively: Reaction R01775 (WJ16_09500), as in step 3 of module M00018.
Step 4: L-Homoserine => O-Succinyl-L-homoserine. Succinyl-CoA + L-Homoserine <=> CoA + O-Succinyl-L-homoserine (R01777, EC 2.3.1.46). Catalysed by homoserine O-acetyltransferase/O-succinyltransferase: metX (WJ16_15715).
Step 5: O-Succinyl-L-homoserine => L-Cystathionine. Reaction R03260. No gene is listed for this step.
Step 6: From the product of step 3: L-Homoserine => O-Phospho-L-homoserine. Reaction R01771 (WJ16_23455), as in step 4 of module M00018.
Step 7: O-Phospho-L-homoserine => L-Cystathionine. Reaction R13363. No gene is listed for this step.
Step 8: L-Cystathionine => L-Homocysteine. L-Cystathionine + H2O <=> L-Homocysteine + Ammonia + Pyruvate (R01286, EC 4.4.1.13). Catalysed by cysteine-S-conjugate beta-lyase: WJ16_08675, WJ16_09130.
Step 9: L-Homocysteine => L-Methionine. 5-Methyltetrahydrofolate + L-Homocysteine <=> Tetrahydrofolate + L-Methionine (R00946, EC 2.1.1.13). Catalysed by 5-methyltetrahydrofolate--homocysteine methyltransferase: WJ16_14835, WJ16_14840. Alternatively: 5-Methyltetrahydropteroyltri-L-glutamate + L-Homocysteine <=> Tetrahydropteroyltri-L-glutamate + L-Methionine (R04405, EC 2.1.1.14). Catalysed by 5-methyltetrahydropteroyltriglutamate--homocysteine methyltransferase: WJ16_19205.

[Isoleucine biosynthesis, pyruvate => 2-oxobutanoate (module M00535, partly present)]
Step 1: Pyruvate => (R)-2-Methylmalate. Reaction R07399. No gene is listed for this step.
Step 2: (R)-2-Methylmalate => 2-Methylmaleate. (R)-2-Methylmalate <=> 2-Methylmaleate + H2O (R03896, EC 4.2.1.35). Catalysed by 3-isopropylmalate/(R)-2-methylmalate dehydratase large subunit: WJ16_23850; 3-isopropylmalate/(R)-2-methylmalate dehydratase small subunit: WJ16_23860.
Step 3: 2-Methylmaleate => D-erythro-3-Methylmalate. 2-Methylmaleate + H2O <=> D-erythro-3-Methylmalate (R03898, EC 4.2.1.35). Catalysed by 3-isopropylmalate/(R)-2-methylmalate dehydratase large subunit: WJ16_23850; 3-isopropylmalate/(R)-2-methylmalate dehydratase small subunit: WJ16_23860.
Step 4: D-erythro-3-Methylmalate => 2-Oxobutanoate. 2-Oxobutanoate + CO2 + NADH + H+ <=> D-erythro-3-Methylmalate + NAD+ (R00994, EC 1.1.1.85). Catalysed by 3-isopropylmalate dehydrogenase: WJ16_23865.

[Further reactions]
- N-Acetyl-L-citrulline => L-Citrulline. N-Acetyl-L-citrulline + H2O <=> Acetate + L-Citrulline (R09107, EC 3.5.1.16). Catalysed by acetylornithine deacetylase: WJ16_09970, WJ16_17990.
- L-Threonine => 2-Oxobutanoate. L-Threonine <=> 2-Oxobutanoate + Ammonia (R00996, EC 4.3.1.19). Catalysed by threonine dehydratase: WJ16_09975, WJ16_14035; L-serine/L-threonine ammonia-lyase: WJ16_05950.
- L-Methionine => S-Adenosyl-L-methionine. Orthophosphate + Diphosphate + S-Adenosyl-L-methionine <=> ATP + L-Methionine + H2O (R00177, EC 2.5.1.6). Catalysed by S-adenosylmethionine synthetase: WJ16_15625.
- S-Adenosyl-L-homocysteine => S-Ribosyl-L-homocysteine. S-Adenosyl-L-homocysteine + H2O <=> S-Ribosyl-L-homocysteine + Adenine (R00194, EC 3.2.2.9). Catalysed by adenosylhomocysteine nucleosidase: WJ16_06975.
- D-Fructose 1,6-bisphosphate <=> D-Glyceraldehyde 3-phosphate. D-Fructose 1,6-bisphosphate <=> Glycerone phosphate + D-Glyceraldehyde 3-phosphate (R01068, EC 4.1.2.13). Catalysed by fructose-bisphosphate aldolase, class II: WJ16_13470.
- Prephenate => L-Arogenate. Oxaloacetate + L-Arogenate <=> L-Aspartate + Prephenate (R01731, EC 2.6.1.57). Catalysed by aromatic-amino-acid transaminase: WJ16_11480, WJ16_25755.
- L-Arogenate => L-Phenylalanine. L-Arogenate <=> L-Phenylalanine + H2O + CO2 (R00691, EC 4.2.1.51, 4.2.1.91). Catalysed by cyclohexadienyl dehydratase: WJ16_00545; chorismate mutase / prephenate dehydratase: WJ16_04860.
- L-Serine => O-Acetyl-L-serine. L-Serine + Acetyl-CoA <=> O-Acetyl-L-serine + CoA (R00586, EC 2.3.1.30). Catalysed by serine O-acetyltransferase: WJ16_10735, WJ16_20140, WJ16_21705.
- D-Ribose 5-phosphate => 5-Phospho-alpha-D-ribose 1-diphosphate. ATP + D-Ribose 5-phosphate <=> AMP + 5-Phospho-alpha-D-ribose 1-diphosphate (R01049, EC 2.7.6.1). Catalysed by ribose-phosphate pyrophosphokinase: WJ16_14280.
- 3-Methyl-2-oxobutanoic acid => alpha-Isopropylmalate. alpha-Isopropylmalate + CoA <=> Acetyl-CoA + 3-Methyl-2-oxobutanoic acid + H2O (R01213, EC 2.3.3.13). Catalysed by 2-isopropylmalate synthase: WJ16_11750, WJ16_14330, WJ16_20695.
- alpha-Isopropylmalate => (2R,3S)-3-Isopropylmalate. (2R,3S)-3-Isopropylmalate <=> alpha-Isopropylmalate (R10170, EC 4.2.1.33). Catalysed by 3-isopropylmalate/(R)-2-methylmalate dehydratase large subunit: WJ16_23850; 3-isopropylmalate/(R)-2-methylmalate dehydratase small subunit: WJ16_23860.
- (2R,3S)-3-Isopropylmalate => 4-Methyl-2-oxopentanoate. (2R,3S)-3-Isopropylmalate + NAD+ <=> 4-Methyl-2-oxopentanoate + CO2 + NADH + H+ (R10052, EC 1.1.1.85). Catalysed by 3-isopropylmalate dehydrogenase: WJ16_23865.
- L-Aspartate <=> Oxaloacetate. L-Aspartate + 2-Oxoglutarate <=> Oxaloacetate + L-Glutamate (R00355, EC 2.6.1.1). Catalysed by aspartate aminotransferase: WJ16_18635.
- L-Aspartate => L-Asparagine. ATP + L-Aspartate + L-Glutamine + H2O <=> AMP + Diphosphate + L-Asparagine + L-Glutamate (R00578, EC 6.3.5.4). Catalysed by asparagine synthase (glutamine-hydrolysing): WJ16_28840.
- L-Glutamate => L-Glutamine. ATP + L-Glutamate + Ammonia <=> ADP + Orthophosphate + L-Glutamine (R00253, EC 6.3.1.2). Catalysed by glutamine synthetase: glnA (WJ16_11080), WJ16_11155, WJ16_15180, WJ16_29085.
- L-Glutamine => L-Glutamate. 2 L-Glutamate + NADP+ <=> L-Glutamine + 2-Oxoglutarate + NADPH + H+ (R00114, EC 1.4.1.13). Catalysed by glutamate synthase (NADPH) large chain: WJ16_01640; glutamate synthase (NADPH) small chain: gltD (WJ16_01645).
- L-Threonine <=> Glycine. L-Threonine <=> Glycine + Acetaldehyde (R00751, EC 4.1.2.48). Catalysed by threonine aldolase: WJ16_31710.
- Glycine <=> L-Serine. 5,10-Methylenetetrahydrofolate + Glycine + H2O <=> Tetrahydrofolate + L-Serine (R00945, EC 2.1.2.1). Catalysed by glycine hydroxymethyltransferase: glyA (WJ16_03655), WJ16_17640, glyA (WJ16_29965).
- L-Serine => Pyruvate. L-Serine <=> Pyruvate + Ammonia (R00220, EC 4.3.1.17, 4.3.1.19). Catalysed by L-serine dehydratase: WJ16_00705, WJ16_30420; threonine dehydratase: WJ16_09975, WJ16_14035; L-serine/L-threonine ammonia-lyase: WJ16_05950.
- L-Ornithine => L-Proline. L-Ornithine <=> L-Proline + Ammonia (R00671, EC 4.3.1.12). Catalysed by ornithine cyclodeaminase: WJ16_22040.
- 2-Oxoglutarate <=> L-Glutamate. L-Alanine + 2-Oxoglutarate <=> Pyruvate + L-Glutamate (R00258, EC 2.6.1.2). Catalysed by alanine-synthesizing transaminase: WJ16_09505.
- (S)-1-Pyrroline-5-carboxylate => L-Proline. L-Proline + NAD+ <=> (S)-1-Pyrroline-5-carboxylate + NADH + H+ (R01248, EC 1.5.1.2). Catalysed by pyrroline-5-carboxylate reductase: WJ16_03255.
- L-Phenylalanine => L-Tyrosine. Tetrahydrobiopterin + L-Phenylalanine + Oxygen <=> Dihydrobiopterin + L-Tyrosine + H2O (R01795, EC 1.14.16.1). Catalysed by phenylalanine-4-hydroxylase: WJ16_00395.
- O-Acetyl-L-serine => S-Sulfo-L-cysteine. O-Acetyl-L-serine + Thiosulfate <=> S-Sulfo-L-cysteine + Acetate (R03132, EC 2.5.1.144). Catalysed by S-sulfo-L-cysteine synthase (O-acetyl-L-serine-dependent): WJ16_04920.
- L-Histidinol => L-Histidine. L-Histidinol + 2 NAD+ + H2O <=> L-Histidine + 2 NADH + 2 H+ (R01158, EC 1.1.1.23). Catalysed by histidinol dehydrogenase: WJ16_01760.
- L-Leucine <=> 4-Methyl-2-oxopentanoate. L-Leucine + 2-Oxoglutarate <=> 4-Methyl-2-oxopentanoate + L-Glutamate (R01090, EC 2.6.1.42). Catalysed by branched-chain amino acid aminotransferase: WJ16_13495.

[Modules complete in this genome]
- Valine/isoleucine biosynthesis, pyruvate => valine / 2-oxobutanoate => isoleucine (M00019)
- Serine biosynthesis, glycerate-3P => serine (M00020)
- Shikimate pathway, phosphoenolpyruvate + erythrose-4P => chorismate (M00022)
- Tryptophan biosynthesis, chorismate => tryptophan (M00023)
- Phenylalanine biosynthesis, chorismate => phenylpyruvate => phenylalanine (M00024)
- Tyrosine biosynthesis, chorismate => HPP => tyrosine (M00025)
- Histidine biosynthesis, PRPP => histidine (M00026)
- Ornithine biosynthesis, glutamate => ornithine (M00028)
- Citrate cycle, first carbon oxidation, oxaloacetate => 2-oxoglutarate (M00010)
- Glycolysis, core module involving three-carbon compounds (M00002)
- PRPP biosynthesis, ribose-5P => PRPP (M00005)
- Pentose phosphate pathway, non-oxidative phase, fructose-6P => ribose-5P (M00007)
- Proline biosynthesis, glutamate => proline (M00015)
- Lysine biosynthesis, succinyl-DAP pathway, aspartate => lysine (M00016)
- Threonine biosynthesis, aspartate => homoserine => threonine (M00018)
- Isoleucine biosynthesis, threonine => 2-oxobutanoate => isoleucine (M00570)
- Leucine biosynthesis, 2-oxoisovalerate => 2-oxoisocaproate (M00432)
- Arginine biosynthesis, ornithine => arginine (M00844)
